AGORA2 Salmonella enterica subsp enterica serovar Hadar str RI 05P066: Arginine and proline metabolism
Organism: Salmonella enterica subsp enterica serovar Hadar str RI 05P066
45 reactions and 73 genes.

- 1-Pyrroline-4-hydroxy-2-carboxylate + H2O + H+ <-> 2,5-Dioxopentanoate + Ammonium in the cytosol. 1-Pyrroline-4-hydroxy-2-carboxylate aminohydrolase (decyclizing) (EC 3.5.4.22), encoded by SEH_RS14230. MetaNetX MNXR93752.
- 5-Deoxyadenosine + H2O -> 5-deoxyribose + Adenine in the cytosol. 5-deoxyadenosine nuclosidase, no gene assigned.
- N-acetyl-L-glutamate(2-) + ATP -> N-acetyl-L-gamma-glutamyl phosphate(3-) + ADP in the cytosol. acetylglutamate kinase (EC 2.7.2.8), encoded by (WP_001068659.1 or SEH_RS21570) or (WP_001068659.1 or SEH_RS21570). MetaNetX MNXR382.
- N(2)-acetyl-L-ornithine + 2-Oxoglutarate <-> 2-acetamido-5-oxopentanoate + L-glutamate in the cytosol. acetylornithine transaminase (EC 2.6.1.11), encoded by SEH_RS12860. MetaNetX MNXR30610.
- ATP + L-glutamate -> ADP + L-Glutamate 5-phosphate in the cytosol. glutamate 5-kinase (EC 2.7.2.11), encoded by (WP_001285275.1 or SEH_RS14650) or (WP_000120647.1 or SEH_RS20660). MetaNetX MNXR32778.
- L-Glutamate 5-phosphate + H+ + NADPH <-> L-Glutamate 5-semialdehyde + NADP+ + phosphate in the cytosol. Glutamate-5-semialdehyde dehydrogenase, reversible (EC 1.2.1.41), encoded by SEH_RS14645. MetaNetX MNXR2454.
- S-Adenosyl-L-methionine + H+ -> S-Adenosylmethioninamine + CO2 in the cytosol. Adenosylmethionine Decarboxylase (EC 4.1.1.50), encoded by SEH_RS25660. Rhea 15984; KEGG R00178; MetaNetX MNXR95455.
- Allophanate + H2O + 3 H+ -> 2 CO2 + 2 Ammonium in the cytosol. allophanate hydrolase (EC 3.5.1.54), encoded by SEH_RS26915 and SEH_RS26910. MetaNetX MNXR81667.
- 4-Guanidinobutanamide + H2O -> 4-Guanidinobutanoate + Ammonium in the cytosol. amidase (EC 3.5.1.4), encoded by SEH_RS14710. MetaNetX MNXR81677.
- 4-Guanidinobutanoate + H2O <-> 4-Aminobutanoate + Urea in the cytosol. 4-Guanidinobutanoate amidinohydrolase, encoded by SEH_RS20235 or WP_001180674.1.
- 4-Aminobutanoate + L-arginine <-> 4-Guanidinobutanoate + Ornithine in the cytosol. L-Arginine:glycine amidinotransferase, encoded by SEH_RS18955 or SEH_RS15580 or SEH_RS21630 or WP_000130175.1 or WP_001072436.1.
- H2O + 2-Phenylacetamide -> Ammonium + phenylacetate in the cytosol. amidase (EC 3.5.1.4), encoded by SEH_RS14710. MetaNetX MNXR81678.
- Acetamide + H2O -> Acetate + Ammonium in the cytosol. amidase (EC 3.5.1.4), encoded by SEH_RS14710. MetaNetX MNXR81680.
- Acrylamide + H2O -> acrylate + Ammonium in the cytosol. amidase (EC 3.5.1.4), encoded by SEH_RS14710. MetaNetX MNXR81681.
- L-arginine + H2O -> L-citrulline + Ammonium in the cytosol. Arginine deiminase (EC 3.5.3.6), encoded by (WP_000410840.1 or SEH_RS19580) or (WP_000410840.1 or SEH_RS19580). MetaNetX MNXR81722.
- L-arginine + H+ -> agmatinium(2+) + CO2 in the cytosol. arginine decarboxylase (EC 4.1.1.19), encoded by SEH_RS23210 or SEH_RS27515 or (WP_000978690.1 or WP_001278575.1). MetaNetX MNXR778.
- agmatinium(2+) + H2O -> Putrescine + Urea in the cytosol. agmatinase (EC 3.5.3.11), encoded by SEH_RS27555 or WP_000105550.1. MetaNetX MNXR558.
- Putrescine + Spermidine <-> trimethylenediaminium + Homospermidine in the cytosol. Spermidine:putrescine 4-aminobutyltransferase, encoded by WP_000197223.1 or SEH_RS12125 or SEH_RS21680.
- 2 Putrescine <-> Homospermidine + Ammonium in the cytosol. Putrescine:putrescine 4-aminobutyltransferase (ammonia-forming), encoded by WP_000197223.1 or SEH_RS12125 or SEH_RS21680.
- 2-Oxoglutarate + Putrescine -> 4-Aminobutanal + L-glutamate in the cytosol. Putrescine Transaminase (EC 2.6.1.29), encoded by SEH_RS20780 or WP_000581214.1. MetaNetX MNXR32288.
- L-arginine <-> D-arginine in the cytosol. Arginine racemase, encoded by SEH_RS22225 or SEH_RS15980.
- L-arginine + Succinyl-CoA -> CoA + H+ + N2-Succinyl-L-arginine in the cytosol. Arginine succinyltransferase (EC 2.3.1.109), encoded by SEH_RS25215 or WP_001263889.1. MetaNetX MNXR879.
- 2 H2O + 2 H+ + N2-Succinyl-L-arginine -> CO2 + 2 Ammonium + N2-Succinyl-L-ornithine in the cytosol. Succinylarginine dihydrolase (EC 2.6.1.69), encoded by (SEH_RS25205 or WP_000123932.1) or (WP_000410840.1 or SEH_RS19580). MetaNetX MNXR84149.
- 2-Oxoglutarate + N2-Succinyl-L-ornithine -> L-glutamate + N2-Succinyl-L-glutamate 5-semialdehyde in the cytosol. Succinylornithine transaminase (EC 2.6.1.81), encoded by SEH_RS25220. MetaNetX MNXR32423.
- H2O + NAD+ + N2-Succinyl-L-glutamate 5-semialdehyde -> 2 H+ + NADH + N2-Succinyl-L-glutamate in the cytosol. Succinylglutamic semialdehyde dehydrogenase (EC 1.2.1.71), encoded by SEH_RS25210. MetaNetX MNXR4831.
- H2O + N2-Succinyl-L-glutamate -> L-glutamate + Succinate in the cytosol. Succinylglutamate desuccinylase (EC 3.5.1.96), encoded by (SEH_RS25200 or WP_000368439.1) or (SEH_RS25200 or WP_000368439.1). MetaNetX MNXR32394.
- ATP + CO2 + Ammonium <-> ADP + Carbamoyl phosphate + 2 H+ in the cytosol. Carbamate kinase (EC 2.7.2.2), encoded by WP_000855344.1 or SEH_RS13680 or SEH_RS19585 or WP_000428750.1. MetaNetX MNXR81878.
- N(2)-acetyl-L-ornithine + Carbamoyl phosphate -> N-Acetyl-L-citrulline + phosphate in the cytosol. N-acetylornithine carbamoyltransferase (EC 2.1.3.9), encoded by WP_000087329.1 or WP_000593016.1 or SEH_RS15575 or WP_001103265.1 or SEH_RS27565 or WP_000098652.1. MetaNetX MNXR8742.
- creatinine + H2O + H+ <-> N-Methylhydantoin + Ammonium in the cytosol. Creatinine iminohydrolase, encoded by WP_001176284.1 or SEH_RS09930.
- 1,5-Diaminopentane + H2O + O2 -> 5-Aminopentanal + Hydrogen peroxide + Ammonium in the cytosol. Diamine oxidase, encoded by WP_001094307.1.
- 2-Oxoglutarate + erythro-4-hydroxy-L-glutamate(1-) -> 4-hydroxy-2-oxoglutarate(2-) + L-glutamate in the cytosol. L-Erythro-4-Hydroxyglutamate:2-Oxoglutarate Aminotransferase (EC 2.6.1.1), encoded by SEH_RS28230 or WP_000462653.1. MetaNetX MNXR33771.
- 4-hydroxy-2-oxoglutarate(2-) <-> glyoxylate + Pyruvate in the cytosol. 2-dehydro-3-deoxy-phosphogluconate aldolase (EC 4.1.2.14), encoded by ((SEH_RS09120 or SEH_RS11455 or SEH_RS19670) and SEH_RS09120) or (SEH_RS09120 or SEH_RS11455 or SEH_RS19670). MetaNetX MNXR1487.
- gamma-glutamyl-gamma-butyraldehyde + H2O + NADP+ <-> gamma-glutamyl-gamma aminobutyric acid + 2 H+ + NADPH in the cytosol. gamma-glutamyl-gamma aminobutyric acid dehydrogenase (EC 1.2.1.-), encoded by SEH_RS12535 or WP_001289141.1 or WP_000799940.1. MetaNetX MNXR2598.
- gamma-glutamyl-gamma-butyraldehyde + H2O + NAD+ <-> gamma-glutamyl-gamma aminobutyric acid + 2 H+ + NADH in the cytosol. Gamma-glutamyl-gamma aminobutyric acid dehydrogenase, NAD (EC 1.2.1.-), encoded by SEH_RS12535 or WP_000799940.1 or WP_001289141.1. MetaNetX MNXR85589.
- S-Adenosyl-L-methionine + [Myeline basic protein] L-arginine <-> S-Adenosyl-L-homocysteine + H+ + [Myeline basic protein] N(omega)-methyl-L-arginine in the cytosol. S-Adenosyl-L-methionine:[myelin-basic-protein]-arginine N-omega methyltransferase, encoded by WP_000095979.1.
- H2O + N-methylputrescinium(2+) + O2 -> 4-Methylaminobutanal + Hydrogen peroxide + Ammonium in the cytosol. N-Methylputrescine Hydrolase, encoded by WP_001094307.1.
- 5-Methylthioadenosine + H2O -> 5-Methylthio-D-ribose + Adenine in the cytosol. methylthioadenosine nucleosidase (EC 3.2.2.16), encoded by SEH_RS25415 and SEH_RS25415. MetaNetX MNXR3638.
- NADP+ + L-proline <-> 1-Pyrroline-5-carboxylate + 2 H+ + NADPH in the cytosol. L-ProlineNADP+ 5-oxidoreductase (EC 1.5.1.2), encoded by SEH_RS14375 or WP_000412193.1. MetaNetX MNXR7299.
- NAD+ + L-proline -> 1-Pyrroline-5-carboxylate + 2 H+ + NADH in the cytosol. L-ProlineNAD+ 5-Oxidoreductase (EC 1.5.1.2, 1.5.99.8), encoded by SEH_RS14375 or WP_000412193.1. Rhea 14108; KEGG R01248; MetaNetX MNXR102303.
- FAD + L-proline -> 1-Pyrroline-5-carboxylate + FADH2 + H+ in the cytosol. Proline Dehydrogenase (EC 1.5.-.-, 1.5.99.8), encoded by SEH_RS26120. KEGG R10507; MetaNetX MNXR103187.
- trans-4-hydroxy-L-proline + FAD <-> L-1-Pyrroline-3-hydroxy-5-carboxylate + FADH2 + H+ in the cytosol. Proline dehydrogenase (trans-4-Hydroxy-L-proline) (EC 1.5.99.8), encoded by SEH_RS26120. MetaNetX MNXR85051.
- Glutathionylspermidine + H2O -> Reduced glutathione + Spermidine in the cytosol. Glutathionylspermidine amidase (EC 3.5.1.78), encoded by SEH_RS21340. MetaNetX MNXR2822.
- ATP + Reduced glutathione + Spermidine -> ADP + Glutathionylspermidine + H+ + phosphate in the cytosol. Glutathionylspermidine synthetase (EC 6.3.1.8), encoded by WP_000442833.1 or SEH_RS21340. MetaNetX MNXR2823.
- Acetyl-CoA + Spermidine -> N(1)-acetylspermidinium(2+) + CoA + H+ in the cytosol. Spermidine acetyltransferase (EC 2.3.1.57), encoded by WP_000199997.1 or SEH_RS10930. MetaNetX MNXR104491.
- Acetyl-CoA + Spermidine -> CoA + H+ + N(8)-acetylspermidinium(2+) in the cytosol. Spermidine acetyltransferase (N8) (EC 2.3.1.57, 2.6.1.29), encoded by WP_000199997.1 or SEH_RS10930. MetaNetX MNXR104492.